Membrane Lipid Metabolism in an organism or community that the file does not name
Subsystem of SRR9205571.asm1 (Gibbons-Lab/2021_microbiome_course_data), a genome-scale metabolic model of an organism or community that the file does not name. It holds 36 reactions and 14 genes.
The model file names no subsystems; reactions are grouped by the subsystem or pathway that their identifiers have in BiGG, VMH, KEGG or MetaCyc, so a group may be only a fragment of its pathway.

reaction | equation | compartment | EC | gene rule | PMID
ACOAD2f: Acyl-CoA dehydrogenase (hexanoyl-CoA) | FAD + Hexanoyl-CoA (n-C6:0CoA) ⇌ FADH2 + Trans-Hex-2-enoyl-CoA | cytosol | 1.3.99.3 | k141_82_18 | -
ECOAH2: 3-hydroxyacyl-CoA dehydratase (3-hydroxyhexanoyl-CoA) | (S)-3-Hydroxyhexanoyl-CoA ⇌ H2O + Trans-Hex-2-enoyl-CoA | cytosol | 4.2.1.17, 4.2.1.74 | k141_101_214 | -
ACOAD3f: Acyl-CoA dehydrogenase (octanoyl-CoA) | FAD + Octanoyl-CoA (n-C8:0CoA) ⇌ FADH2 + Trans-Oct-2-enoyl-CoA | cytosol | 1.3.3.6, 1.3.8.7, 1.3.8.8, 1.3.99.-, 1.3.99.3 | k141_82_18 | -
ECOAH3: 3-hydroxyacyl-CoA dehydratase (3-hydroxyoctanoyl-CoA) | (S)-3-Hydroxyoctanoyl-CoA ⇌ H2O + Trans-Oct-2-enoyl-CoA | cytosol | 4.2.1.17, 4.2.1.74 | k141_101_214 | -
ACOAD4f: Acyl-CoA dehydrogenase (decanoyl-CoA) | Decanoyl-CoA (n-C10:0CoA) + FAD ⇌ Trans-Dec-2-enoyl-CoA + FADH2 | cytosol | 1.3.99.3 | k141_82_18 | -
ECOAH4: 3-hydroxyacyl-CoA dehydratase (3-hydroxydecanoyl-CoA) | (S)-3-Hydroxydecanoyl-CoA ⇌ Trans-Dec-2-enoyl-CoA + H2O | cytosol | 4.2.1.17, 4.2.1.74 | k141_101_214 | -
ACOAD5f: Acyl-CoA dehydrogenase (dodecanoyl-CoA) | Dodecanoyl-CoA (n-C12:0CoA) + FAD ⇌ Trans-Dodec-2-enoyl-CoA + FADH2 | cytosol | 1.3.3.6, 1.3.8.7, 1.3.8.8, 1.3.99.-, 1.3.99.3 | k141_82_18 | -
ECOAH5: 3-hydroxyacyl-CoA dehydratase (3-hydroxydodecanoyl-CoA) | (S)-3-Hydroxydodecanoyl-CoA ⇌ Trans-Dodec-2-enoyl-CoA + H2O | cytosol | 4.2.1.17, 4.2.1.74 | k141_101_214 | -
ACOAD6f: Acyl-CoA dehydrogenase (tetradecanoyl-CoA) | FAD + Tetradecanoyl-CoA (n-C14:0CoA) ⇌ FADH2 + Trans-Tetradec-2-enoyl-CoA | cytosol | 1.3.3.6, 1.3.8.7, 1.3.8.8, 1.3.8.9, 1.3.99.-, 1.3.99.3 | k141_82_18 | -
CTECOAI6: 3-cis-2-trans-enoyl-CoA isomerase | Tetradecenoyl-CoA (n-C14:1CoA) ⇌ Trans-Tetradec-2-enoyl-CoA | cytosol | 5.3.3.8 | k141_101_214 | -
ECOAH6: 3-hydroxyacyl-CoA dehydratase (3-hydroxytetradecanoyl-CoA) | (S)-3-Hydroxytetradecanoyl-CoA ⇌ H2O + Trans-Tetradec-2-enoyl-CoA | cytosol | 4.2.1.17, 4.2.1.74 | k141_101_214 | -
ACOAD8f: Acyl-CoA dehydrogenase (octadecanoyl-CoA) | FAD + Stearoyl-CoA (n-C18:0CoA) ⇌ FADH2 + Trans-Octadec-2-enoyl-CoA | cytosol | - | k141_82_18 | -
CTECOAI8: 3-cis-2-trans-enoyl-CoA isomerase | Octadecenoyl-CoA (n-C18:1CoA) ⇌ Trans-Octadec-2-enoyl-CoA | cytosol | 5.3.3.8 | k141_101_214 | -
ECOAH8: 3-hydroxyacyl-CoA dehydratase (3-hydroxyoctadecanoyl-CoA) | (S)-3-Hydroxyoctadecanoyl-CoA ⇌ H2O + Trans-Octadec-2-enoyl-CoA | cytosol | 4.2.1.134, 4.2.1.17 | k141_101_214 | -
CTECOAI7: 3-cis-2-trans-enoyl-CoA isomerase | Hexadecenoyl-CoA (n-C16:1CoA) ⇌ Trans-Hexadec-2-enoyl-CoA | cytosol | 5.3.3.8 | k141_101_214 | -
ACOAD7f: Acyl-CoA dehydrogenase (hexadecanoyl-CoA) | FAD + Palmitoyl-CoA (n-C16:0CoA) ⇌ FADH2 + Trans-Hexadec-2-enoyl-CoA | cytosol | 1.3.3.6, 1.3.8.7, 1.3.8.8, 1.3.8.9, 1.3.99.-, 1.3.99.3 | k141_82_18 | -
ECOAH7: 3-hydroxyacyl-CoA dehydratase (3-hydroxyhexadecanoyl-CoA) | (S)-3-Hydroxyhexadecanoyl-CoA ⇌ H2O + Trans-Hexadec-2-enoyl-CoA | cytosol | 4.2.1.17, 4.2.1.74 | k141_101_214 | -
ECOAH1: 3-hydroxyacyl-CoA dehydratase (3-hydroxybutanoyl-CoA) | (S)-3-Hydroxybutanoyl-CoA ⇌ Crotonoyl-CoA + H2O | cytosol | 4.2.1.150, 4.2.1.17, 4.2.1.55 | k141_101_214 | -
ACOAD1fr: Acyl-CoA dehydrogenase (butanoyl-CoA) | Crotonoyl-CoA + FADH2 → Butanoyl-CoA + FAD | cytosol | - | k141_82_18 or k141_82_19 or k141_82_20 | -
ACACT2r: Acetyl-CoA C-acyltransferase (butanoyl-CoA) (r) | Acetyl-CoA + Butanoyl-CoA ⇌ 3-Oxohexanoyl-CoA + CoA | cytosol | 2.3.1.16, 2.3.1.9 | - | -
ACOAD1f: Acyl-CoA dehydrogenase (butanoyl-CoA) | Butanoyl-CoA + FAD → Crotonoyl-CoA + FADH2 | cytosol | 1.3.3.6, 1.3.8.1, 1.3.8.7, 1.3.99.-, 1.3.99.3 | k141_82_18 | -
HACD1i: 3-hydroxyacyl-CoA dehydrogenase (acetoacetyl-CoA) | (S)-3-Hydroxybutanoyl-CoA + NAD+ → Acetoacetyl-CoA + H+ + NADH | cytosol | 1.1.1.35 | k141_47_410 | -
HACD2i: 3-hydroxyacyl-CoA dehydrogenase (3-oxohexanoyl-CoA) | (S)-3-Hydroxyhexanoyl-CoA + NAD+ → 3-Oxohexanoyl-CoA + H+ + NADH | cytosol | 1.1.1.211, 1.1.1.35 | k141_47_410 | -
HACD3i: 3-hydroxyacyl-CoA dehydrogenase (3-oxooctanoyl-CoA) | (S)-3-Hydroxyoctanoyl-CoA + NAD+ → 3-Oxooctanoyl-CoA + H+ + NADH | cytosol | 1.1.1.211, 1.1.1.35 | k141_47_410 | -
HACD4i: 3-hydroxyacyl-CoA dehydrogenase (3-oxodecanoyl-CoA) | (S)-3-Hydroxydecanoyl-CoA + NAD+ → 3-Oxodecanoyl-CoA + H+ + NADH | cytosol | 1.1.1.211, 1.1.1.35 | k141_47_410 | -
HACD5i: 3-hydroxyacyl-CoA dehydrogenase (3-oxododecanoyl-CoA) | (S)-3-Hydroxydodecanoyl-CoA + NAD+ → 3-Oxododecanoyl-CoA + H+ + NADH | cytosol | 1.1.1.211, 1.1.1.35 | k141_47_410 | -
HACD6i: 3-hydroxyacyl-CoA dehydrogenase (3-oxotetradecanoyl-CoA) | (S)-3-Hydroxytetradecanoyl-CoA + NAD+ → 3-Oxotetradecanoyl-CoA + H+ + NADH | cytosol | 1.1.1.211, 1.1.1.35 | k141_47_410 | -
HACD7i: 3-hydroxyacyl-CoA dehydrogenase (3-oxohexadecanoyl-CoA) | (S)-3-Hydroxyhexadecanoyl-CoA + NAD+ → 3-Oxohexadecanoyl-CoA + H+ + NADH | cytosol | 1.1.1.211, 1.1.1.35 | k141_47_410 | -
ACACT7r: Acetyl-CoA C-acyltransferase (tetradecanoyl-CoA) (r) | Acetyl-CoA + Tetradecanoyl-CoA (n-C14:0CoA) ⇌ 3-Oxohexadecanoyl-CoA + CoA | cytosol | 2.3.1.155, 2.3.1.16, 2.3.1.9 | - | -
HACD8i: 3-hydroxyacyl-CoA dehydrogenase (3-oxooctadecanoyl-CoA) | (S)-3-Hydroxyoctadecanoyl-CoA + NAD+ → 3-Oxooctadecanoyl-CoA + H+ + NADH | cytosol | 1.1.1.35 | k141_101_214 | -
ACACT8r: Acetyl-CoA acyltransferase (hexadecanoyl-CoA), (r) | 3-Oxooctadecanoyl-CoA + CoA ⇌ Acetyl-CoA + Palmitoyl-CoA (n-C16:0CoA) | cytosol | - | - | -
ACCOAC: Acetyl-CoA carboxylase | Acetyl-CoA + ATP + Bicarbonate → ADP + H+ + Malonyl CoA + Phosphate | cytosol | 6.4.1.2 | k141_43_28 or k141_47_181 or k141_87_69 or k141_87_70 or (k141_43_26 and k141_43_28) or (k141_43_28 and k141_53_27) or (k141_43_28 and k141_87_68) or (k141_87_68 and k141_87_69) | -
MCOATA: Malonyl-CoA-ACP transacylase | Acyl carrier protein + Malonyl CoA ⇌ CoA + Malonyl-[acyl-carrier protein] | cytosol | 2.3.1.-, 2.3.1.0, 2.3.1.39, 2.3.1.85, 2.3.1.86 | k141_47_276 or (k141_34_380 and k141_47_276) | -
VCACT: Acetyl-CoA C-acyltransferase (3-oxovaleryl-CoA) | Acetyl-CoA + Propanoyl-CoA ⇌ 3-Ocopentanoyl-CoA + CoA | cytosol | - | - | -
HVCD: 3-hydroxyacyl-CoA dehydrogenase (3-hydroxyacyl-CoA dehydrogenase (3-oxovaleryl-CoA)) | 3-Ocopentanoyl-CoA + H+ + NADH ⇌ 3-Hydroxypentoyl-CoA + NAD+ | cytosol | - | k141_47_410 | -
VECOAH: 3-hydroxyacyl-CoA dehydratase (3-hydroxypentanoyl-CoA) | 3-Hydroxypentoyl-CoA ⇌ H2O + Pent-2-enoyl-CoA | cytosol | - | k141_101_214 | -